Metabolite Repair in Achromobacter xylosoxidans
Subsystem of Achromobacter xylosoxidans GCA_900009125.1 (cristalzucsd/Achromobacter_xylosoxidans), a genome-scale metabolic model of Achromobacter xylosoxidans. It holds 8 reactions and 2 genes.
The model file names no subsystems; reactions are grouped by the subsystem or pathway that their identifiers have in BiGG, VMH, KEGG or MetaCyc, so a group may be only a fragment of its pathway.

1. NADH hydratase
   H2O + NADH → (R)-NADHX  (cytoplasm)
   Genes: G_CUR73866__46__1 [CUR73866.1]

2. NADHX epimerase
   Adenosine 5'-(3-{5-[(2S)-5-carbamoyl-2-hydroxy-3,4-dihydropyridin-1-yl]-5-deoxy-?-D-ribofuranosyl} dihydrogen diphosphate) ⇌ (R)-NADHX  (cytoplasm)
   Genes: G_CUR72180__46__1 [CUR72180.1]

3. NADPH hydratase
   H2O + NADPH → (R)-NADPHX  (cytoplasm)
   Genes: G_CUR73866__46__1 [CUR73866.1]

4. NADPHX epimerase
   (R)-NADPHX ⇌ (S)-NADPHX  (cytoplasm)
   Genes: G_CUR72180__46__1 [CUR72180.1]

5. NADPHX dehydratase
   ADP + (S)-NADPHX → H+ + Phosphate + NADPH + AMP  (cytoplasm)
   Genes: G_CUR72180__46__1 [CUR72180.1]

6. NADPH hydratase
   H2O + NADPH → (S)-NADPHX  (cytoplasm)
   Genes: G_CUR73866__46__1 [CUR73866.1]

7. NADH hydratase
   H2O + NADH → Adenosine 5'-(3-{5-[(2S)-5-carbamoyl-2-hydroxy-3,4-dihydropyridin-1-yl]-5-deoxy-?-D-ribofuranosyl} dihydrogen diphosphate)  (cytoplasm)
   Genes: G_CUR73866__46__1 [CUR73866.1]

8. NADHX dehydratase
   ADP + Adenosine 5'-(3-{5-[(2S)-5-carbamoyl-2-hydroxy-3,4-dihydropyridin-1-yl]-5-deoxy-?-D-ribofuranosyl} dihydrogen diphosphate) → H+ + Phosphate + NADH + AMP  (cytoplasm)
   Genes: G_CUR72180__46__1 [CUR72180.1]

Genes: G_CUR73866__46__1, G_CUR72180__46__1